EMBL GEMs Coprococcus eutactus ATCC 27759: genome-scale metabolic model of Coprococcus eutactus ATCC 27759
Built automatically with CarveMe from the RefSeq genome (Machado et al. 2018, PMID 30192979).

The model has 1173 reactions, 882 metabolites and 499 genes. Metabolites by compartment: cytosol 657, extracellular space 122, periplasm 103.
The model file names no subsystems; reactions are grouped by the subsystem or pathway that their identifiers have in BiGG, VMH, KEGG or MetaCyc, so a group may be only a fragment of its pathway.

Subsystems (reactions, genes):
- Exchange and demand reactions: 125, 0
- Cell Envelope Biosynthesis: 109, 37
- Glycerophospholipid metabolism: 103, 14
- Cofactor and Prosthetic Group Biosynthesis: 93, 76
- Nucleotide Salvage Pathway: 75, 38
- Transport, Inner Membrane: 71, 26
- Transport: 59, 37
- Alternate Carbon Metabolism: 57, 51
- Membrane Lipid Metabolism: 39, 8
- Transport, extracellular: 30, 15
- Transport, Outer Membrane Porin: 23, 2
- Tyrosine, Tryptophan, and Phenylalanine Metabolism: 22, 22
- Purine and Pyrimidine Biosynthesis: 21, 23
- Arginine and proline metabolism: 18, 14
- Glycolysis / Gluconeogenesis: 18, 23
- Inorganic Ion Transport and Metabolism: 17, 12
- Valine, leucine, and isoleucine metabolism: 16, 10
- Methionine Metabolism: 16, 12
- Folate Metabolism: 14, 8
- Reactions with no subsystem: 12, 8
- Cysteine Metabolism: 11, 9
- Threonine and Lysine Metabolism: 9, 10
- Histidine metabolism: 9, 10
- Glycine and Serine Metabolism: 9, 7
- Membrane Metabolism: 9, 0
- Pyruvate metabolism: 8, 8
- Carbohydrates and related molecules: 8, 4
- Citric Acid Cycle: 7, 7
- Pentose phosphate pathway: 7, 6
- Aromatic Compounds Degradation, B Ketoadipate pathway: 6, 1
- Alanine and Aspartate Metabolism: 6, 7
- Vitamins and Cofactor Biosynthesis: 6, 4
- Methylglyoxal Metabolism: 5, 6
- Fatty acid synthesis: 5, 0
- Amino acids and related molecules: 5, 3
- Anaplerotic Reactions: 5, 4
- Amino Acid Metabolism: 5, 5
- Starch and sucrose metabolism: 4, 4
- Transport, Outer Membrane: 4, 1
- Pyrimidine metabolism: 4, 2
- Fatty Acid Degradation: 3, 3
- Lysine biosynthesis: 3, 2
- Nucleotide Metabolism: 3, 3
- Nitrogen metabolism: 3, 1
- Butanoate metabolism: 3, 2
- Oxidative Phosphorylation: 3, 3
- Fatty acid activation: 3, 2
- Fatty Acid Metabolism: 3, 0
- Glutamate metabolism: 3, 5
- Central Metabolism: 3, 3
- Mannan Metabolism: 3, 1
- NAD Metabolism: 3, 2
- PHAs Metabolism: 2, 0
- Lipids: 2, 1
- Propanoate metabolism: 2, 2
- Nucleotides: 2, 1
- Thiamine metabolism: 2, 1
- Tryptophan metabolism: 2, 2
- Purine metabolism: 2, 0
- Aromatic Compound degradation: 2, 0
- Aromatic Compounds Degradation, Toluene Pathway: 2, 0
- Folate biosynthesis: 2, 2
- Riboflavin metabolism: 2, 2
- Polyprenyl Metabolism: 2, 1
- Galactose metabolism: 2, 2
- Glyoxylate and dicarboxylate metabolism: 2, 1
- Biomass and maintenance functions: 2, 3
- Sulfur metabolism: 2, 0
- Respiration: 2, 3
- Nucleotides and nucleic acids: 2, 1
- Glycine, serine, alanine, and threonine metabolism: 2, 1
- Benzoate degradation: 1, 1
- IMP Biosynthesis: 1, 1
- Stickland Reaction: 1, 0
- Ubiquinone Biosynthesis: 1, 0
- Starch metabolism: 1, 1
- Phenylalanine, tyrosine and tryptophan biosynthesis: 1, 2
- ATP-driven transport: 1, 3
- Coenzymes and prosthetic groups: 1, 1
- Cellulose Metabolism: 1, 1
- Putative Transporters: 1, 0
- Other Amino Acid Metabolism: 1, 1
- Fructose and mannose metabolism: 1, 1
- Glycerolipid metabolism: 1, 0
- Glyoxylate Metabolism: 1, 1
- Glycogen Metabolism: 1, 1
- Calvin cycle/Pentose phosphate pathway: 1, 0
- Nitrite metabolism: 1, 1
- ICIT transport: 1, 0
- Murein Recycling: 1, 1
- Laminarine Metabolism: 1, 1
- Nitrate Reduction Pathway: 1, 0
- Photorespiration/Glyoxylate Degredation: 1, 1
- TCA cycle: 1, 1
- Raffinose Metabolism: 1, 3
- Alternate Carbon source: 1, 1
- Pentose and glucuronate interconversions: 1, 0
- Glycogen and sucrose metabolism: 1, 0
- FUM transport: 1, 0
- Lipopolysaccharide biosynthesis: 1, 1

Biomass reaction Biomass reaction: 0.000215957 10-Formyltetrahydrofolate + 0.497466 L-Alanine + 0.000215957 S-Adenosyl-L-methionine + 0.286451 L-Arginine + 0.233442 L-Asparagine + 0.233442 L-Aspartate + 52.4155 ATP + 0.00504062 Calcium + 0.00504062 Chloride + 0.000557809 Coenzyme A + 9.68419e-05 Co2+ + 0.129292 CTP + 0.000686609 Cu2+ + 0.0886878 L-Cysteine + 0.0253397 DATP + 0.0261638 DCTP + 0.0261638 DGTP + 0.0253397 DTTP + 0.000215957 Flavin adenine dinucleotide oxidized + 0.00650293 Fe2+ + 0.00756142 Fe3+ + 0.254849 L-Glutamine + 0.254849 L-Glutamate + 0.59329 Glycine + 0.208303 GTP + 47.0666 H2O + 0.0917461 L-Histidine + 0.281354 L-Isoleucine + 0.189029 Potassium + 0.436303 L-Leucine + 0.332324 L-Lysine + 0.148832 L-Methionine + 0.00840103 Magnesium + 0.000215957 5,10-Methylenetetrahydrofolate + 0.000669178 Mn2+ + 9.68419e-05 Menaquinol 8 + 0.00177318 Nicotinamide adenine dinucleotide + 0.000432883 Nicotinamide adenine dinucleotide phosphate + 0.179414 L-Phenylalanine + 0.214074 L-Proline + 0.000215957 Pyridoxal 5'-phosphate + 0.000215957 Riboflavin + 0.208977 L-Serine + 0.004201 Sulfate + 0.000215957 5,6,7,8-Tetrahydrofolate + 0.000215957 Thiamine diphosphate + 0.245675 L-Threonine + 0.0550478 L-Tryptophan + 0.133541 L-Tyrosine + 0.0968419 Undecaprenyl-diphospho-N-acetylmuramoyl-(N-acetylglucosamine)-L-ala-D-glu-meso-2,6-diaminopimeloyl-D-ala-D-ala + 0.139553 UTP + 0.409798 L-Valine + 0.000330231 Zinc => 52.2462 ADP + 52.2462 H+ + 52.242 Phosphate + 0.749462 Diphosphate